One subsystem of The Consensus Genome-Scale Metabolic Model of Yeast (hongzhonglu/digital_cell_course), a genome-scale metabolic model of Saccharomyces cerevisiae S288C: 13 reactions and 12 genes.

- hydrogen cyanide + thiosulfate ⇌ 2 H+ + sulphite + thiocyanate in the mitochondrion. thiosulfate:cyanide sulfurtranserase (EC 2.8.1.1, 2.8.1.-), encoded by TUM1 or RDL1 or RDL2. KEGG R01931; MetaNetX MNXR138187. added after new annotation (PR #142) | MetaNetX ID curated (PR #220) | model.S(606,3687) curated (PR #222)
- H2O + NAD + hypotaurine → H+ + NADH + taurine in the cytoplasm. hypotaurine:NAD+ oxidoreductase (EC 1.8.1.3), no gene assigned. KEGG R01681; MetaNetX MNXR107116. added after the Biolog update (PR #149); rhea:17385;cysteamine S-phosphate_P Source
- FMNH2 + oxygen + 2-hydroxyethane-1-sulfonate → FMN + glycolaldehyde + 2 H+ + H2O + sulphite in the cytoplasm. FMNH2-dependent alkanesulfonate monooxygenase (EC 1.14.14.5), no gene assigned. MetaNetX MNXR99485. added after the Biolog update (PR #149); rhea:29715;2-hydroxyethane-1-sulfonate_S Source | model.S(601,3793) curated (PR #222)
- 4 H+ + 3 NADPH + sulphite → 3 H2O + hydrogen sulfide + 3 NADP(+) in the cytoplasm. sulfite reductase (NADPH2) (EC 1.8.1.2), encoded by MET10 and MET5. KEGG R00858; MetaNetX MNXR104650. model.S(601,786) curated (PR #222)
- hydrogen sulfide + 2 oxygen → H+ + sulphate in the cytoplasm. Hydrogen sulfide oxidation, no gene assigned. added after the Biolog update (PR #149); general sulfur metabolism_S Source
- ATP + H+ + sulphate → 5'-adenylyl sulfate + diphosphate in the cytoplasm. sulfate adenylyltransferase (EC 2.7.7.4), encoded by MET3. PMID 197388. KEGG R00529; MetaNetX MNXR104240.
- 5'-adenylyl sulfate + ATP → 3'-phospho-5'-adenylyl sulfate + ADP + H+ in the cytoplasm. adenylyl-sulfate kinase (EC 2.7.1.25), encoded by MET14. PMID 1654509. KEGG R00509; MetaNetX MNXR95159.
- 3'-phospho-5'-adenylyl sulfate + TRX1 → adenosine 3',5'-bismonophosphate + H+ + sulphite + TRX1 disulphide in the cytoplasm. phosphoadenylyl-sulfate reductase (thioredoxin) (EC 1.8.4.8), encoded by (TRX2 and MET16) or (TRX1 and MET16). PMID 2203779. MetaNetX MNXR137297. model.S(601,680) curated (PR #222)
- adenosine 3',5'-bismonophosphate + H2O → AMP + phosphate in the cytoplasm. 3',5'-bisphosphate nucleotidase (EC 3.1.3.7), encoded by MET22. PMID 7809627. KEGG R00188; MetaNetX MNXR96321.
- TRX1 + 3-mercaptopyruvate ⇌ hydrogen sulfide + pyruvate + TRX1 disulphide in the cytoplasm. 3-mercaptopyruvate sulfurtransferase (EC 2.8.1.2), encoded by TUM1. KEGG R03105. Sulfur volatiles curation (PR #296)
- ADP + H+ + sulphate → 5'-adenylyl sulfate + phosphate in the cytoplasm. sulfate adenylyltransferase (ADP) (EC 2.7.7.5, 2.7.7.53), encoded by APA1. PMID 2556364. KEGG R00530; MetaNetX MNXR104444.
- H2O + trithionate ⇌ sulphate + thiosulfate in the cytoplasm. trithionate thiosulfohydrolase (EC 3.12.1.1), no gene assigned. KEGG R01930. Sulfur volatiles curation (PR #296)
- 2-oxoglutarate + L-cysteine ⇌ L-glutamate + 3-mercaptopyruvate in the cytoplasm. L-cysteine:2-oxoglutarate aminotransferase (EC 2.6.1.1), no gene assigned. KEGG R00896. Sulfur volatiles curation (PR #296)

Genes: MET22, MET14, TRX2, MET16, TRX1, MET3, APA1, MET10, MET5, TUM1, RDL1, RDL2

Subsystem: Sulfur metabolism